AGORA2 Escherichia coli DEC4B: Glutathione metabolism
Organism: Escherichia coli DEC4B
12 reactions and 24 genes.

1. Alanyl Aminopeptidase (Cys-Gly) (AMPTASECG), EC 3.4.11.1, 3.4.11.2, 3.4.11.23, 3.4.13.-, 3.4.13.18
   L-cysteinylglycine + H2O → L-cysteine + Glycine  (cytosol)
   Genes: (BC31_RS25645 or WP_001018194.1) or BC31_RS02105 or BC31_RS11820 or BC31_RS21760 or BC31_RS25340 or (BC31_RS22285 or BC31_RS22290) or (WP_000133587.1 or BC31_RS11185) or (BC31_RS22290 or BC31_RS01880 or BC31_RS22285)
   Rhea 28786; KEGG R00899; MetaNetX MNXR95828

2. Gamma-Glutamylcysteine Synthetase (GLUCYS), EC 6.3.2.2
   ATP + L-cysteine + L-glutamate → ADP + gamma-L-Glutamyl-L-cysteine + H+ + phosphate  (cytosol)
   Genes: WP_000611787.1 or BC31_RS10625
   Rhea 13288; KEGG R00894; MetaNetX MNXR100074

3. Glutathione Synthetase (GTHS), EC 6.3.2.3
   ATP + gamma-L-Glutamyl-L-cysteine + Glycine → ADP + Reduced glutathione + H+ + phosphate  (cytosol)
   Genes: BC31_RS09310 or WP_000593272.1
   Rhea 13560; KEGG R00497; MetaNetX MNXR100450

4. Glutathione: 15-HPETE oxidoreductase (GOR)
   15(S)-HPETE(1-) + 2 Reduced glutathione ⇌ Oxidized glutathione + H2O + (15S)-15-Hydroxy-5,8,11-cis-13-trans-eicosatetraenoate  (cytosol)
   Genes: BC31_RS16250 or WP_001154193.1

5. glutathione disulfide reductase (GTHRD), EC 1.8.1.7
   2 Reduced glutathione + NADP+ ⇌ Oxidized glutathione + H+ + NADPH  (cytosol)
   Genes: BC31_RS06635
   MetaNetX MNXR2826

6. Glutathione Peroxidase (GTHP), EC 1.11.1.9
   2 Reduced glutathione + Hydrogen peroxide → Oxidized glutathione + 2 H2O  (cytosol)
   Genes: (BC31_RS16250 or WP_001154193.1) or (BC31_RS16250 or WP_001154193.1)
   MetaNetX MNXR2828

7. Glutathione:poly(4-glutamyl-cysteinyl)glycine 4-glutamylcysteinyltransferase (PGCGGCT)
   (gamma-Glutamylcysteine)n-glycine + Reduced glutathione ⇌ [Glu(-Cys)]n+1-Gly + Glycine  (cytosol)
   Genes: WP_000595063.1

8. 5-Oxoproline Amidohydrolase (ATP-Hydrolysing) (Ir) (OPAHir), EC 3.5.2.9
   5-oxoprolinate + ATP + 2 H2O → ADP + L-glutamate + H+ + phosphate  (cytosol)
   Genes: BC31_RS09355 or WP_000105566.1
   MetaNetX MNXR33124

9. (5-Glutamyl)-peptide:amino-acid 5-glutamyltransferase (5GLUP5T1), EC 2.3.2.2
   L-3-Cyanoalanine + L-glutamate + H+ ⇌ gamma-Glutamyl-beta-cyanoalanine + H2O  (cytosol)
   Genes: BC31_RS07015
   MetaNetX MNXR74185

10. (5-Glutamyl)-peptide:amino-acid 5-glutamyltransferase (5GLUP5T2), EC 2.3.2.2
   L-3-Cyanoalanine + L-glutamate + 2 H+ → gamma-Glutamyl-3-aminopropiononitrile + CO2 + H2O  (cytosol)
   Genes: BC31_RS07015
   MetaNetX MNXR79647

11. Gamma-glutamyltransferase (GGTA), EC 2.3.2.2
   L-cysteinylglycine + L-glutamate → Reduced glutathione + H2O  (cytosol)
   Genes: BC31_RS07015
   MetaNetX MNXR31648

12. trypanothione:hydroperoxide oxidoreductase (TPTHOR)
   N1,N8-Bis(glutathionyl)spermidine + Hydroperoxide ⇌ H2O + ROH + Trypanothione disulfide  (cytosol)
   Genes: WP_000152320.1 or WP_001068682.1